1852374.3 (emmamglass/ProbioticsAndWomensHealth): Fructose and mannose metabolism
Organism: Ezakiella massiliensis
4 reactions and 4 genes.
The model file names no subsystems; reactions are grouped by the subsystem or pathway that their identifiers have in BiGG, VMH, KEGG or MetaCyc, so a group may be only a fragment of its pathway.
Identifiers like ped:ING2D1G_0498 are KEGG genes, often of other species, which seem to stand in for this genome's matching genes.

- D-Allose 6-phosphate <=> Allulose 6-phosphate in the cytosol. D-Allose-6-Phosphate Aldose-Ketose-Isomerase (EC 5.3.1.-), encoded by ped:ING2D1G_0498.
- Protein N-pros-phosphohistidine + D-Fructose <=> Protein histidine + D-fructose-1-phosphate in the cytosol. Protein-N(pai)-phosphohistidine:sugar N(pai)-phosphotransferase (EC 2.7.1.69), encoded by vbs:EGM51_02245.
- D-fructose-1-phosphate <=> D-Glyceraldehyde + Glycerone-phosphate in the cytosol. D-Fructose 1-phosphate D-glyceraldehyde-3-phosphate-lyase (EC 4.1.2.13), encoded by phar:NCTC13077_01373.
- D-Mannitol + Protein N-pros-phosphohistidine <=> 1-O-phosphonato-D-mannitol + Protein histidine in the cytosol. Protein-N(pai)-phosphohistidine:sugar N(pai)-phosphotransferase (EC 2.7.1.69), encoded by dat:HRM2_08670.

Genes: phar:NCTC13077_01373, ped:ING2D1G_0498, vbs:EGM51_02245, dat:HRM2_08670